Pathway: Nitrogen cycle - Synechococcus elongatus PCC6301
KEGG pathway syc01310
Organism: Synechococcus elongatus PCC6301 (Prokaryotes > Bacteria > Cyanobacteriota > Synechococcus)
Projected from a reference pathway through KEGG orthologs, so not all of it need apply to this organism.
Class: Pathway map

This map is essentially the same as map00910 Nitrogen metabolism, but an emphasis here is how chemical compounds are transformed as a biogeochemical cycle and how different microorganisms are involved in specific transformation processes represented by KEGG module M numbers. They include: nitrogen fixation of converting atmospheric nitrogen to ammonia by diazotrophs, such as Rhizobium and Klebsiella, nitrification or oxidation of ammonia to nitrite and nitrate by denitrifying bacteria, such as Nitrosospira, denitrification or reduction of nitrate ultimately to molecular nitrogen by denitrifying bacteria, such as Pseudomonas, dissimilatory nitrate reduction from nitrate to ammonia by many bacteria including Enterobacteria, and annamox or anaerobic ammonium oxidation for conversion of nitrite and ammonium ion directly to molecular nitrogen by certain Planctomycetota. In the nitrogen cycle, eukaryotes are involved only in the energy-consuming assimilatory nitrate reduction. More details of organism groups responsible for each transformation step can be viewed from Taxonomy mapping.

## Assimilatory nitrate reduction, nitrate => ammonia (module M00531, complete in this genome)
1) Nitrate => Nitrite. Nitrite + H2O + 2 Oxidized ferredoxin <=> Nitrate + 2 Reduced ferredoxin (R00791, EC 1.7.7.2). Catalysed by ferredoxin-nitrate reductase: narB (syc0315_d).
2) Nitrite => Ammonia. Ammonia + 2 H2O + 6 Oxidized ferredoxin <=> Nitrite + 6 Reduced ferredoxin + 6 H+ (R00790, EC 1.7.7.1). Catalysed by ferredoxin-nitrite reductase: nirA (syc0310_d), syc2243_c.

## Modules complete in this genome
* Assimilatory nitrate reduction, nitrate => ammonia (M00531)
